1267000.5 (emmamglass/PATHGENN): Exchange and demand reactions
Organism: Metamycoplasma hominis ATCC 27545
51 reactions.

Boundary reactions, extracellular, both ways: Mn2+; Thyminose; Na+; L-Serine; Cl-; L-Tryptophan; L-Methionine; L-Tyrosine; Riboflavin; L-Glutamate; L-Aspartate; L-Threonine; Cytosine; Fe2+; L-Cysteine; K+; Phosphate; Folate; L-Histidine; Ca2+; Co2+; L-Arginine; HYXN; PAN; L-Valine; L-Isoleucine; Pyridoxol; L-Leucine; L-Proline; Mg; Nicotinamide; BIOT; L-Lysine; L-Alanine; L-Asparagine; L-Glutamine; Glycine; L-Phenylalanine; D-Glucose.
Boundary reactions, cytosol, both ways: Formate; (3E)-2-oxohex-3-enedioate; enol-Oxaloacetate; Sulfate; CO2; Nitrate; Oxalate; Acetate; NH3; Pimelate; Adenine.
Boundary reactions, cytosol, leaves the system: Biomass.